Flavonoid, isoflavonoid, and polyphenol metabolism in Salmonella enterica subsp enterica serovar Newport str Levine 1
Subsystem of AGORA2 Salmonella enterica subsp enterica serovar Newport str Levine 1, a genome-scale metabolic model of Salmonella enterica subsp enterica serovar Newport str Levine 1, version 2.01. It holds 22 reactions and 21 genes.

- S-Adenosyl-L-methionine + zymosterol ⇌ S-Adenosyl-L-homocysteine + Fecosterol + H+ in the cytosol. S-Adenosyl-L-methionine:zymosterol C-methyltransferase, encoded by SEENLE01_RS04370 or WP_000816247.1.
- S-Adenosyl-L-methionine + Cycloartenol ⇌ 24-Methylenecycloartanol + S-Adenosyl-L-homocysteine + H+ in the cytosol. S-Adenosyl-L-methionine: Cycloartenol Methyltransferase, encoded by SEENLE01_RS04370 or WP_000816247.1.
- Protein N6,N6-dimethyl-L-lysine + S-Adenosyl-L-methionine ⇌ Protein N6,N6,N6-trimethyl-L-lysine + S-Adenosyl-L-homocysteine in the cytosol. S-Adenosyl-L-methionine:cytochrome-c-L-lysine N6-methyltransferase, encoded by SEENLE01_RS07930.
- S-Adenosyl-L-methionine + Calmodulin L-lysine ⇌ S-Adenosyl-L-homocysteine + Calmodulin N6-methyl-L-lysine + H+ in the cytosol. S-Adenosyl-L-methionine:calmodulin-L-lysine N6-methyltransferase, encoded by SEENLE01_RS07930.
- 16-Methoxy-2,3-dihydro-3-hydroxytabersonine + S-Adenosyl-L-methionine ⇌ S-Adenosyl-L-homocysteine + Deacetoxyvindoline + H+ in the cytosol. S-adenosyl-L-methionine:16-methoxy-2,3-dihydro-3-hydroxytabersonine N-methyltransferase, encoded by SEENLE01_RS19650 or WP_000805487.1.
- S-Adenosyl-L-methionine + Apigenin ⇌ Acacetin + S-Adenosyl-L-homocysteine + H+ in the cytosol. S-Adenosyl-L-methionine:5,7,4-trihydroxyflavone 4-O-methyltransferase, encoded by SEENLE01_RS12540 or WP_000098879.1.
- Caffeoyl-CoA + Pelargonidin 3,5-di-beta-D-glucoside ⇌ CoA + H+ + Pelargonidin 3-glucoside 5-caffeoylglucoside in the cytosol. hydroxycinnamoyl-CoA:anthocyanidin 3,5-diglucoside 5-O-glucoside-6-O-hydroxycinnamoyltransferase, encoded by SEENLE01_RS24420.
- Caffeoyl-CoA + Delphinidin 3,5-diglucoside ⇌ CoA + Delphinidin 3-glucoside 5-caffoyl-glucoside + H+ in the cytosol. hydroxycinnamoyl-CoA:anthocyanidin 3,5-diglucoside 5-O-glucoside-6-O-hydroxycinnamoyltransferase, encoded by SEENLE01_RS24420.
- 4-coumaroyl-CoA(4-) + Pelargonidin 3,5-di-beta-D-glucoside ⇌ Pelargonidin 3-O-beta-D-glucoside 5-O-(6-coumaroyl-beta-D-glucoside) + CoA in the cytosol. hydroxycinnamoyl-CoA:anthocyanidin 3,5-diglucoside 5-O-glucoside-6-O-hydroxycinnamoyltransferase, encoded by SEENLE01_RS24420.
- 4-coumaroyl-CoA(4-) + Delphinidin 3,5-diglucoside ⇌ Delphinidin 3-O-beta-D-glucoside 5-O-(6-coumaroyl-beta-D-glucoside) + CoA in the cytosol. hydroxycinnamoyl-CoA:anthocyanidin 3,5-diglucoside 5-O-glucoside-6-O-hydroxycinnamoyltransferase, encoded by SEENLE01_RS24420.
- Caffeoyl-CoA + Cyanin ⇌ Cyanidin 3-glucoside 5-caffeoylglucoside + CoA + H+ in the cytosol. hydroxycinnamoyl-CoA:anthocyanidin 3,5-diglucoside 5-O-glucoside-6-O-hydroxycinnamoyltransferase, encoded by SEENLE01_RS24420.
- 4-coumaroyl-CoA(4-) + Cyanin ⇌ Cyanidin 3-O-beta-D-glucoside 5-O-(6-coumaroyl-beta-D-glucoside) + CoA in the cytosol. hydroxycinnamoyl-CoA:anthocyanidin 3,5-diglucoside 5-O-glucoside-6-O-hydroxycinnamoyltransferase, encoded by SEENLE01_RS24420.
- Kievitone hydrate ⇌ H2O + Kievitone in the cytosol. Kievitone-hydrate hydro-lyase, encoded by SEENLE01_RS11030.
- 4-Methylumbelliferyl acetate + H2O ⇌ Acetate + H+ + Hymecromone in the cytosol. 4-Methylumbelliferyl-acetate acylhydrolase, encoded by SEENLE01_RS17990 or WP_000801775.1.
- anthranilate + Malonyl-CoA ⇌ CoA + N-Malonylanthranilate in the cytosol. Malonyl-CoA:anthranilate N-malonyltransferase, encoded by WP_001186673.1 or SEENLE01_RS19485.
- NAD+ + (R)-Mandelate ⇌ Benzoylformate + H+ + NADH in the cytosol. (R)-mandelate:NAD+ 2-oxidoreductase, encoded by WP_001289138.1 or WP_000799940.1 or SEENLE01_RS01515.
- H2O + H+ + O2 + RCH2NH2 → Aldehyde + Hydrogen peroxide + Ammonium in the cytosol. RCH2NH2:oxygen oxidoreductase(deaminating)(flavin-containing), encoded by WP_001094307.1.
- O2 + Quercetin ⇌ 2-Protocatechoylphloroglucinolcarboxylate + carbon monoxide in the cytosol. quercetin:oxygen 2,3-oxidoreductase (decyclizing), encoded by WP_000639789.1 or WP_000809969.1.
- H2O + NAD+ + (R)-(+)-Citronellal ⇌ Citronellate + 2 H+ + NADH in the cytosol. (R)-(+)-Citronellal:NAD+ Oxidoreductase, encoded by WP_001289138.1 or WP_000799940.1 or SEENLE01_RS01515.
- H2O + NAD+ + (S)-3,7-Dimethyloct-6-enal ⇌ Citronellate + 2 H+ + NADH in the cytosol. (S)-(-)-Citronellal:NAD+ Oxidoreductase, encoded by WP_001289138.1 or SEENLE01_RS01515 or WP_000799940.1.
- Violaxanthin ⇌ Neoxanthin in the cytosol. violaxanthin-neoxanthin isomerase (epoxide-opening), encoded by SEENLE01_RS20690 or SEENLE01_RS16245.
- 9-cis-Neoxanthin ⇌ 9-cis-Violaxanthin in the cytosol. violaxanthin-neoxanthin isomerase (epoxide-opening), encoded by SEENLE01_RS20690 or SEENLE01_RS16245.

Genes: SEENLE01_RS04370, WP_000816247.1, SEENLE01_RS07930, SEENLE01_RS24420, SEENLE01_RS11030, SEENLE01_RS17990, WP_000801775.1, WP_001186673.1, SEENLE01_RS19485, SEENLE01_RS19650, WP_000805487.1, WP_001289138.1, WP_000799940.1, SEENLE01_RS01515, WP_001094307.1, WP_000639789.1, WP_000809969.1, SEENLE01_RS12540, WP_000098879.1, SEENLE01_RS20690, SEENLE01_RS16245